Lactobacillus collinoides strain 237 (Tjmoutinho/Lactobacillus): Citrate cycle (TCA cycle)
Organism: Secundilactobacillus collinoides
7 reactions and 7 genes.
The model file names no subsystems; reactions are grouped by the subsystem or pathway that their identifiers have in BiGG, VMH, KEGG or MetaCyc, so a group may be only a fragment of its pathway.

1. Isocitrate:NAD+ oxidoreductase (decarboxylating), EC 1.1.1.286, 1.1.1.41
   NAD + Isocitrate -> NADH + CO2 + 2-Oxoglutarate  (cytosol)
   Genes: 33960_._6_._peg_._2924

2. (S)-malate hydro-lyase (fumarate-forming), EC 4.2.1.2
   L-Malate <-> H2O + Fumarate  (cytosol)
   Genes: 33960_._6_._peg_._2919

3. Isocitrate:NADP+ oxidoreductase (decarboxylating), EC 1.1.1.42
   NADP + Isocitrate <-> NADPH + H+ + Oxalosuccinate  (cytosol)
   Genes: 33960_._6_._peg_._1437

4. oxalosuccinate carboxy-lyase (2-oxoglutarate-forming), EC 1.1.1.42, 4.1.1.-
   H+ + Oxalosuccinate -> CO2 + 2-Oxoglutarate  (cytosol)
   Genes: 33960_._6_._peg_._1437

5. isocitrate hydro-lyase (cis-aconitate-forming), EC 4.2.1.3
   Isocitrate <-> H2O + cis-Aconitate  (cytosol)
   Genes: 33960_._6_._peg_._1439 or 33960_._6_._peg_._2922

6. citrate hydro-lyase (cis-aconitate-forming), EC 4.2.1.3, 4.2.1.4
   Citrate <-> H2O + cis-Aconitate  (cytosol)
   Genes: 33960_._6_._peg_._1439 or 33960_._6_._peg_._2922

7. acetyl-CoA:oxaloacetate C-acetyltransferase (thioester-hydrolysing), EC 2.3.3.1, 2.3.3.16, 2.3.3.3
   H2O + Acetyl-CoA + Oxaloacetate -> CoA + H+ + Citrate  (cytosol)
   Genes: 33960_._6_._peg_._1438 or 33960_._6_._peg_._305